Pathway: Metabolic pathways - Photorhabdus laumondii subsp. laumondii TTO1 (part 5 of 9)
KEGG pathway plu01100
Organism: Photorhabdus laumondii subsp. laumondii TTO1 (Prokaryotes > Bacteria > Enterobacteria > Photorhabdus)
The steps and any description are KEGG's general ones. This genome's genes are matched to them by orthology.

[Hydroxyproline degradation, trans-4-hydroxy-L-proline => 2-oxoglutarate (module M00948, complete in this genome)]
Step 2: cis-4-Hydroxy-D-proline <=> 1-Pyrroline-4-hydroxy-2-carboxylate. cis-4-Hydroxy-D-proline + Acceptor <=> 1-Pyrroline-4-hydroxy-2-carboxylate + Reduced acceptor (R11428, EC 1.5.99.-). Catalysed by D-hydroxyproline dehydrogenase subunit beta: unnamed protein product (plu2242); D-hydroxyproline dehydrogenase subunit alpha: unnamed protein product (plu2240); D-hydroxyproline dehydrogenase subunit gamma: unnamed protein product (plu2241).
Step 3: 1-Pyrroline-4-hydroxy-2-carboxylate <=> 2,5-Dioxopentanoate. 1-Pyrroline-4-hydroxy-2-carboxylate + H2O <=> 2,5-Dioxopentanoate + Ammonia (R02280, EC 3.5.4.22). Catalysed by 1-pyrroline-4-hydroxy-2-carboxylate deaminase: unnamed protein product (plu2245).
Step 4: 2,5-Dioxopentanoate <=> 2-Oxoglutarate. 2,5-Dioxopentanoate + NADP+ + H2O <=> 2-Oxoglutarate + NADPH + H+ (R00264, EC 1.2.1.26, 1.2.1.3). Catalysed by aldehyde dehydrogenase (NAD+): unnamed protein product (plu0142), aldB (plu3739); 2,5-dioxopentanoate dehydrogenase: unnamed protein product (plu2246).

[GDP-DDmanHep biosynthesis, sedoheptulose-7P => GDP-DDmanHep (module M01028, complete in this genome)]
Step 1: Sedoheptulose 7-phosphate <=> D-glycero-alpha-D-manno-Heptose 7-phosphate (R09769, EC 5.3.1.28). Catalysed by D-sedoheptulose 7-phosphate isomerase: lcpA, wblX.
Step 2: D-glycero-alpha-D-manno-Heptose 7-phosphate <=> D-glycero-alpha-D-manno-Heptose 1,7-bisphosphate. D-glycero-alpha-D-manno-Heptose 7-phosphate + ATP <=> D-glycero-alpha-D-manno-Heptose 1,7-bisphosphate + ADP (R09770, EC 2.7.1.168). Catalysed by D-glycero-alpha-D-manno-heptose-7-phosphate kinase: wblW (plu4822).
Step 3: D-glycero-alpha-D-manno-Heptose 1,7-bisphosphate <=> D-glycero-alpha-D-manno-Heptose 1-phosphate. D-glycero-alpha-D-manno-Heptose 1,7-bisphosphate + H2O <=> D-glycero-alpha-D-manno-Heptose 1-phosphate + Orthophosphate (R09771, EC 3.1.3.83). Catalysed by D-glycero-D-manno-heptose 1,7-bisphosphate phosphatase: unnamed protein product, wblZ.
Step 4: D-glycero-alpha-D-manno-Heptose 1-phosphate <=> GDP-D-glycero-alpha-D-manno-heptose. D-glycero-alpha-D-manno-Heptose 1-phosphate + GTP <=> GDP-D-glycero-alpha-D-manno-heptose + Diphosphate (R09772, EC 2.7.7.71). Catalysed by D-glycero-alpha-D-manno-heptose 1-phosphate guanylyltransferase: wblY (plu4824).

[dTDP-D-Fuc4NAc biosynthesis, Glc-1P => dTDP-D-Fuc4NAc (module M01025, complete in this genome)]
Step 1: D-Glucose 1-phosphate <=> dTDP-glucose. dTTP + D-Glucose 1-phosphate <=> Diphosphate + dTDP-glucose (R02328, EC 2.7.7.24). Catalysed by glucose-1-phosphate thymidylyltransferase: rffH (plu4657), wblO (plu4811).
Step 2: dTDP-glucose <=> dTDP-4-oxo-6-deoxy-D-glucose. dTDP-glucose <=> dTDP-4-oxo-6-deoxy-D-glucose + H2O (R06513, EC 4.2.1.46). Catalysed by dTDP-glucose 4,6-dehydratase: rffG (plu4658).
Step 3: dTDP-4-oxo-6-deoxy-D-glucose <=> dTDP-4-amino-4,6-dideoxy-D-galactose. dTDP-4-amino-4,6-dideoxy-D-galactose + 2-Oxoglutarate <=> dTDP-4-oxo-6-deoxy-D-glucose + L-Glutamate (R04438, EC 2.6.1.59). Catalysed by dTDP-4-amino-4,6-dideoxygalactose transaminase: wecE (plu4655).
Step 4: dTDP-4-amino-4,6-dideoxy-D-galactose <=> dTDP-4-acetamido-4,6-dideoxy-alpha-D-galactose. Acetyl-CoA + dTDP-4-amino-4,6-dideoxy-D-galactose <=> CoA + dTDP-4-acetamido-4,6-dideoxy-alpha-D-galactose (R10142, EC 2.3.1.210). Catalysed by dTDP-4-amino-4,6-dideoxy-D-galactose acyltransferase: wecD (plu4656).

[Serine biosynthesis, glycerate-3P => serine (module M00020, complete in this genome)]
Step 1: 3-Phospho-D-glycerate <=> 3-Phosphonooxypyruvate. 3-Phospho-D-glycerate + NAD+ <=> 3-Phosphonooxypyruvate + NADH + H+ (R01513, EC 1.1.1.95). Catalysed by D-3-phosphoglycerate dehydrogenase / 2-oxoglutarate reductase: serA (plu3605).
Step 2: 3-Phosphonooxypyruvate <=> O-Phospho-L-serine. O-Phospho-L-serine + 2-Oxoglutarate <=> 3-Phosphonooxypyruvate + L-Glutamate (R04173, EC 2.6.1.52). Catalysed by phosphoserine aminotransferase: serC.
Step 3: O-Phospho-L-serine <=> L-Serine. O-Phospho-L-serine + H2O <=> L-Serine + Orthophosphate (R00582, EC 3.1.3.3). Catalysed by phosphoserine phosphatase: serB (plu0551).

[Phenylalanine biosynthesis, chorismate => phenylpyruvate => phenylalanine (module M00024, complete in this genome)]
Step 1: Chorismate <=> Prephenate (R01715, EC 5.4.99.5). Catalysed by chorismate mutase: unnamed protein product (plu0570); chorismate mutase / prephenate dehydratase: pheA (plu1265); chorismate mutase / prephenate dehydrogenase: tyrA (plu1263).
Step 2: Prephenate <=> Phenylpyruvate. Prephenate <=> Phenylpyruvate + H2O + CO2 (R01373, EC 4.2.1.51). Catalysed by chorismate mutase / prephenate dehydratase: pheA.
Step 3: Phenylpyruvate <=> L-Phenylalanine. L-Phenylalanine + 2-Oxoglutarate <=> Phenylpyruvate + L-Glutamate (R00694, EC 2.6.1.1, 2.6.1.57, 2.6.1.9). Catalysed by aspartate aminotransferase: aspC (plu1750); histidinol-phosphate aminotransferase: unnamed protein product; aromatic-amino-acid transaminase: tyrB (plu4357).

[Tyrosine biosynthesis, chorismate => HPP => tyrosine (module M00025, complete in this genome)]
Step 1: Chorismate <=> Prephenate. Reaction R01715 (unnamed protein product, pheA, tyrA), as in step 1 of module M00024.
Step 2: Prephenate <=> 3-(4-Hydroxyphenyl)pyruvate. Prephenate + NAD+ <=> 3-(4-Hydroxyphenyl)pyruvate + CO2 + NADH + H+ (R01728, EC 1.3.1.12). Catalysed by chorismate mutase / prephenate dehydrogenase: tyrA.
Step 3: 3-(4-Hydroxyphenyl)pyruvate <=> L-Tyrosine. L-Tyrosine + 2-Oxoglutarate <=> 3-(4-Hydroxyphenyl)pyruvate + L-Glutamate (R00734, EC 2.6.1.1, 2.6.1.57, 2.6.1.9). Catalysed by aspartate aminotransferase: aspC; histidinol-phosphate aminotransferase: unnamed protein product; aromatic-amino-acid transaminase: tyrB.

[C10-C20 isoprenoid biosynthesis, bacteria (module M00364, complete in this genome)]
Step 1: Dimethylallyl diphosphate + Isopentenyl diphosphate <=> Geranyl diphosphate. Dimethylallyl diphosphate + Isopentenyl diphosphate <=> Diphosphate + Geranyl diphosphate (R01658, EC 2.5.1.1). Catalysed by farnesyl diphosphate synthase: ispA (plu3886); geranylgeranyl diphosphate synthase, type II: crtE (plu4337).
Step 2: Geranyl diphosphate + Isopentenyl diphosphate <=> trans,trans-Farnesyl diphosphate. Geranyl diphosphate + Isopentenyl diphosphate <=> Diphosphate + trans,trans-Farnesyl diphosphate (R02003, EC 2.5.1.10). Catalysed by farnesyl diphosphate synthase: ispA; geranylgeranyl diphosphate synthase, type II: crtE.
Step 3: trans,trans-Farnesyl diphosphate + Isopentenyl diphosphate <=> Geranylgeranyl diphosphate. trans,trans-Farnesyl diphosphate + Isopentenyl diphosphate <=> Diphosphate + Geranylgeranyl diphosphate (R02061, EC 2.5.1.29). Catalysed by geranylgeranyl diphosphate synthase, type II: crtE.

[Proline biosynthesis, glutamate => proline (module M00015, complete in this genome)]
Step 1: L-Glutamate <=> L-Glutamyl 5-phosphate. ATP + L-Glutamate <=> ADP + L-Glutamyl 5-phosphate (R00239, EC 2.7.2.11). Catalysed by glutamate 5-kinase: proB (plu1243).
Step 2: L-Glutamyl 5-phosphate <=> L-Glutamate 5-semialdehyde. L-Glutamate 5-semialdehyde + Orthophosphate + NADP+ <=> L-Glutamyl 5-phosphate + NADPH + H+ (R03313, EC 1.2.1.41). Catalysed by glutamate-5-semialdehyde dehydrogenase: proA (plu1244).
Step 3: L-Glutamate 5-semialdehyde <=> (S)-1-Pyrroline-5-carboxylate. L-Glutamate 5-semialdehyde <=> (S)-1-Pyrroline-5-carboxylate + H2O (R03314). Non-enzymatic.
Step 4: (S)-1-Pyrroline-5-carboxylate <=> L-Proline. L-Proline + NADP+ <=> (S)-1-Pyrroline-5-carboxylate + NADPH + H+ (R01251, EC 1.5.1.2). Catalysed by pyrroline-5-carboxylate reductase: proC (plu1179).

[UDP-Glc biosynthesis, Glc => UDP-Glc (module M00549, complete in this genome)]
Step 1: alpha-D-Glucose <=> alpha-D-Glucose 6-phosphate. Reaction R01786 (glk), as in step 1 of module M00001.
Step 2: alpha-D-Glucose 6-phosphate <=> D-Glucose 1-phosphate. D-Glucose 1-phosphate <=> alpha-D-Glucose 6-phosphate (R00959, EC 5.4.2.2). Catalysed by phosphoglucomutase: pgm (plu1407).
Step 3: D-Glucose 1-phosphate <=> UDP-glucose. UTP + D-Glucose 1-phosphate <=> Diphosphate + UDP-glucose (R00289, EC 2.7.7.9). Catalysed by UTP--glucose-1-phosphate uridylyltransferase: galU (plu2501).

[Carbapenem-3-carboxylate biosynthesis, pyrroline-5-carboxylate + malonyl-CoA => carbapenem-3-carboxylate (module M00675, complete in this genome)]
Step 1: (S)-1-Pyrroline-5-carboxylate + Malonyl-CoA <=> (2S,5S)-trans-Carboxymethylproline. Malonyl-CoA + (S)-1-Pyrroline-5-carboxylate + H2O <=> CoA + (2S,5S)-trans-Carboxymethylproline + CO2 (R10485, EC 2.3.1.226). Catalysed by carboxymethylproline synthase: cpmB (plu0183).
Step 2: (2S,5S)-trans-Carboxymethylproline <=> (3S,5S)-Carbapenam-3-carboxylic acid. ATP + (2S,5S)-trans-Carboxymethylproline <=> AMP + Diphosphate + (3S,5S)-Carbapenam-3-carboxylic acid (R10556, EC 6.3.3.6). Catalysed by carbapenam-3-carboxylate synthase: cpmA (plu0182).
Step 3: (3S,5S)-Carbapenam-3-carboxylic acid <=> (5R)-Carbapen-2-em-3-carboxylate. (3S,5S)-Carbapenam-3-carboxylic acid + 2-Oxoglutarate + Oxygen <=> (5R)-Carbapen-2-em-3-carboxylate + Succinate + CO2 + H2O (R10415, EC 1.14.20.3). Catalysed by (5R)-carbapenem-3-carboxylate synthase: cpmC (plu0184).

[Phosphatidylethanolamine (PE) biosynthesis, PA => PS => PE (module M00093, complete in this genome)]
Step 1: Phosphatidate <=> CDP-diacylglycerol. CTP + Phosphatidate <=> Diphosphate + CDP-diacylglycerol (R01799, EC 2.7.7.41). Catalysed by phosphatidate cytidylyltransferase: cdsA (plu0678), unnamed protein product (plu4775).
Step 2: CDP-diacylglycerol <=> Phosphatidylserine. CDP-diacylglycerol + L-Serine <=> CMP + Phosphatidylserine (R01800, EC 2.7.8.8). Catalysed by CDP-diacylglycerol---serine O-phosphatidyltransferase: pssA (plu1271).
Step 3: Phosphatidylserine <=> Phosphatidylethanolamine. Phosphatidylserine <=> Phosphatidylethanolamine + CO2 (R02055, EC 4.1.1.65). Catalysed by phosphatidylserine decarboxylase: psd (plu4597).

[Cysteine biosynthesis, serine => cysteine (module M00021, complete in this genome)]
Step 1: L-Serine <=> O-Acetyl-L-serine. L-Serine + Acetyl-CoA <=> O-Acetyl-L-serine + CoA (R00586, EC 2.3.1.30). Catalysed by serine O-acetyltransferase: cysE (plu4837).
Step 2: O-Acetyl-L-serine + Hydrogen sulfide <=> L-Cysteine. O-Acetyl-L-serine + Hydrogen sulfide <=> L-Cysteine + Acetate (R00897, EC 2.5.1.47). Catalysed by cysteine synthase: cysK (plu1395), unnamed protein product (plu3861).

[Cysteine biosynthesis, homocysteine + serine => cysteine (module M00338, complete in this genome)]
Step 1: L-Serine + L-Homocysteine <=> L-Cystathionine. L-Serine + L-Homocysteine <=> L-Cystathionine + H2O (R01290, EC 4.2.1.22). Catalysed by cystathionine beta-synthase: unnamed protein product (plu0524).
Step 2: L-Cystathionine <=> L-Cysteine. L-Cystathionine + H2O <=> L-Cysteine + Ammonia + 2-Oxobutanoate (R01001, EC 4.4.1.1). Catalysed by cystathionine gamma-lyase: unnamed protein product (plu0523).

[Glutathione biosynthesis, glutamate => glutathione (module M00118, complete in this genome)]
Step 1: L-Glutamate <=> gamma-L-Glutamyl-L-cysteine. ATP + L-Glutamate + L-Cysteine <=> ADP + Orthophosphate + gamma-L-Glutamyl-L-cysteine (R00894, EC 6.3.2.2). Catalysed by glutamate---cysteine ligase: gshA (plu1252).
Step 2: gamma-L-Glutamyl-L-cysteine <=> Glutathione. ATP + gamma-L-Glutamyl-L-cysteine + Glycine <=> ADP + Orthophosphate + Glutathione (R00497, EC 6.3.2.3). Catalysed by glutathione synthase: gshB (plu1184).

[Phosphate acetyltransferase-acetate kinase pathway, acetyl-CoA => acetate (module M00579, complete in this genome)]
Step 1: Acetyl-CoA <=> Acetyl phosphate. Acetyl-CoA + Orthophosphate <=> CoA + Acetyl phosphate (R00230, EC 2.3.1.8). Catalysed by phosphate acetyltransferase: pta (plu3096).
Step 2: Acetyl phosphate <=> Acetate. ATP + Acetate <=> ADP + Acetyl phosphate (R00315, EC 2.7.2.1). Catalysed by acetate kinase: ackA (plu3095).

[Glycogen degradation, glycogen => glucose-6P (module M00855, complete in this genome)]
Step 1: Starch <=> D-Glucose 1-phosphate. Starch + Orthophosphate <=> Amylose + D-Glucose 1-phosphate (R02111, EC 2.4.1.1). Catalysed by glycogen phosphorylase: malP (plu0470); 4-alpha-glucanotransferase: malQ (plu0469); pullulanase: pulA (plu0105).
Step 2: D-Glucose 1-phosphate <=> D-Glucose 6-phosphate (R08639, EC 5.4.2.2). Catalysed by phosphoglucomutase: pgm.

[Proline degradation, proline => glutamate (module M00970, complete in this genome)]
Step 1: L-Proline <=> (S)-1-Pyrroline-5-carboxylate. L-Proline + Quinone <=> (S)-1-Pyrroline-5-carboxylate + Hydroquinone (R01253, EC 1.5.5.2). Catalysed by RHH-type transcriptional regulator, proline utilization regulon repressor / proline dehydrogenase / delta 1-pyrroline-5-carboxylate dehydrogenase: putA (plu1957).
Step 2: (S)-1-Pyrroline-5-carboxylate <=> L-Glutamate 5-semialdehyde. L-Glutamate 5-semialdehyde <=> (S)-1-Pyrroline-5-carboxylate + H2O (R03314). Non-enzymatic.
Step 3: L-Glutamate 5-semialdehyde <=> L-Glutamate. L-Glutamate 5-semialdehyde + NADP+ + H2O <=> L-Glutamate + NADPH + H+ (R13148, EC 1.2.1.88). Catalysed by RHH-type transcriptional regulator, proline utilization regulon repressor / proline dehydrogenase / delta 1-pyrroline-5-carboxylate dehydrogenase: putA.

[UDP-ManNAcA biosynthesis, UDP-GlcNAc => UDP-ManNAcA (module M01014, complete in this genome)]
Step 1: UDP-N-acetyl-alpha-D-glucosamine <=> UDP-N-acetyl-D-mannosamine (R00420, EC 5.1.3.14). Catalysed by UDP-N-acetylglucosamine 2-epimerase (non-hydrolysing): wecB (plu4660).
Step 2: UDP-N-acetyl-D-mannosamine <=> UDP-N-acetyl-D-mannosaminouronate. UDP-N-acetyl-D-mannosamine + 2 NAD+ + H2O <=> UDP-N-acetyl-D-mannosaminouronate + 2 NADH + 2 H+ (R03317, EC 1.1.1.336). Catalysed by UDP-N-acetyl-D-mannosaminuronic acid dehydrogenase: wecC (plu4659).

[Cobalamin biosynthesis, anaerobic, uroporphyrinogen III => sirohydrochlorin => cobyrinate a,c-diamide (module M00924, partly present)]
Step 1: Uroporphyrinogen III <=> Precorrin 2. Reaction R03194 (cysG, unnamed protein product, hemX), as in step 6 of module M00846.
Step 2: Precorrin 2 <=> Sirohydrochlorin. Reaction R03947 (cysG), as in step 7 of module M00846.
Step 3: Sirohydrochlorin <=> Cobalt-sirohydrochlorin. Sirohydrochlorin + Cobalt ion <=> Cobalt-sirohydrochlorin + 2 H+ (R05807, EC 4.99.1.3). Catalysed by sirohydrochlorin cobaltochelatase: cbiK (plu2989).
Step 4: Cobalt-sirohydrochlorin <=> Cobalt-factor III. Cobalt-sirohydrochlorin + S-Adenosyl-L-methionine <=> Cobalt-factor III + S-Adenosyl-L-homocysteine (R05808, EC 2.1.1.151). Catalysed by precorrin-2/cobalt-factor-2 C20-methyltransferase: cbiL (plu2988).
Step 5: Cobalt-factor III <=> Cobalt-precorrin 4. S-Adenosyl-L-methionine + Cobalt-factor III + Reduced acceptor <=> S-Adenosyl-L-homocysteine + Cobalt-precorrin 4 + Acceptor (R11580, EC 2.1.1.272). Catalysed by precorrin-3B C17-methyltransferase / cobalt-factor III methyltransferase: cbiH (plu2991).
Step 6: Cobalt-precorrin 4 <=> Cobalt-precorrin 5A. Cobalt-precorrin 4 + S-Adenosyl-L-methionine <=> Cobalt-precorrin 5A + S-Adenosyl-L-homocysteine (R05810, EC 2.1.1.271). Catalysed by precorrin-4/cobalt-precorrin-4 C11-methyltransferase: cbiF (plu2993).
Step 7: Cobalt-precorrin 5A <=> Cobalt-precorrin 5B. Cobalt-precorrin 5A + H2O <=> Cobalt-precorrin 5B + Acetaldehyde (R07772, EC 3.7.1.12). Catalysed by cobalt-precorrin 5A hydrolase: cbiG (plu2992).
Step 8: Cobalt-precorrin 5B <=> Cobalt-precorrin 6. Cobalt-precorrin 5B + S-Adenosyl-L-methionine <=> Cobalt-precorrin 6 + S-Adenosyl-L-homocysteine (R07773, EC 2.1.1.195). Catalysed by cobalt-precorrin-5B (C1)-methyltransferase: cbiD (plu2996).
Step 9: Cobalt-precorrin 6 <=> Cobalt-dihydro-precorrin 6. Cobalt-precorrin 6 + NADH + H+ <=> Cobalt-dihydro-precorrin 6 + NAD+ (R05812, EC 1.3.1.106). Catalysed by precorrin-6A/cobalt-precorrin-6A reductase: cbiJ (plu2990).
Step 10: Cobalt-dihydro-precorrin 6 <=> Cobalt-precorrin 7. Cobalt-dihydro-precorrin 6 + S-Adenosyl-L-methionine <=> Cobalt-precorrin 7 + S-Adenosyl-L-homocysteine + CO2 (R07774, EC 2.1.1.196). Catalysed by cobalt-precorrin-6B (C15)-methyltransferase: cbiT (plu2994).
Step 11: Cobalt-precorrin 7 <=> Cobalt-precorrin 8. Cobalt-precorrin 7 + S-Adenosyl-L-methionine <=> Cobalt-precorrin 8 + S-Adenosyl-L-homocysteine (R07775, EC 2.1.1.289). Catalysed by cobalt-precorrin-7 (C5)-methyltransferase: cbiE (plu2995).
Step 12: Cobalt-precorrin 8 <=> Cobyrinate (R05814, EC 5.4.99.60). Catalysed by precorrin-8X/cobalt-precorrin-8 methylmutase: cbiC (plu2997).
Step 13: Cobyrinate <=> Cob(II)yrinate a,c diamide. Cobyrinate + 2 L-Glutamine + 2 ATP + 2 H2O <=> Cob(II)yrinate a,c diamide + 2 L-Glutamate + 2 ADP + 2 Orthophosphate (R05815, EC 6.3.5.11). Catalysed by cobyrinic acid a,c-diamide synthase: cbiA (plu2999).

[Reductive citrate cycle (Arnon-Buchanan cycle) (module M00173, partly present)]
Step 1: Acetyl-CoA <=> Pyruvate. Reaction R01196 or R10866. No gene is listed for this step.
Step 2: Pyruvate <=> Phosphoenolpyruvate. ATP + Pyruvate + H2O <=> AMP + Phosphoenolpyruvate + Orthophosphate (R00199, EC 2.7.9.2). Catalysed by pyruvate, water dikinase: ppsA (plu2628).
Step 3: Phosphoenolpyruvate <=> Oxaloacetate. Orthophosphate + Oxaloacetate <=> H2O + Phosphoenolpyruvate + CO2 (R00345, EC 4.1.1.31). Catalysed by phosphoenolpyruvate carboxylase: ppc (plu4746).
Step 4: Oxaloacetate <=> (S)-Malate. Reaction R00342 (mdh), as in step 10 of module M00009.
Step 5: (S)-Malate <=> Fumarate. Reaction R01082 (fumC), as in step 9 of module M00009.
Step 6: Fumarate <=> Succinate. Reaction R02164 (sdhA, sdhB, sdhC, sdhD, frdA, frdB, frdC, frdD), as in step 8 of module M00009.
Step 7: Succinate <=> Succinyl-CoA. Reaction R00405 (sucD, sucC), as in step 7 of module M00009.
Step 8: Succinyl-CoA <=> 2-Oxoglutarate. Reaction R01197. No gene is listed for this step.
Step 9: 2-Oxoglutarate <=> Isocitrate. Reaction R00267 (icd), as in step 3 of module M00009.
Step 10: Isocitrate <=> cis-Aconitate. Reaction R01900 (acnA, acnB), as in step 2 of module M00009.
Step 11: cis-Aconitate <=> Citrate. Reaction R01325 (acnA, acnB), as in step 2 of module M00009.
Step 12: Citrate <=> (3S)-Citryl-CoA. Reaction R01322. No gene is listed for this step.
Step 13: (3S)-Citryl-CoA <=> Oxaloacetate + Acetyl-CoA. Reaction R00354. No gene is listed for this step.

[Trans-cinnamate degradation, trans-cinnamate => acetyl-CoA (module M00545, partly present)]
Step 1: trans-Cinnamate <=> cis-3-(3-Carboxyethenyl)-3,5-cyclohexadiene-1,2-diol. trans-Cinnamate + Oxygen + NADH + H+ <=> cis-3-(3-Carboxyethenyl)-3,5-cyclohexadiene-1,2-diol + NAD+ (R06783, EC 1.14.12.19). Catalysed by 3-phenylpropionate/trans-cinnamate dioxygenase ferredoxin reductase component: unnamed protein product (plu2209); 3-phenylpropionate/trans-cinnamate dioxygenase subunit alpha: hcaE (plu2204); 3-phenylpropionate/trans-cinnamate dioxygenase subunit beta: hcaF (plu2205); 3-phenylpropionate/trans-cinnamate dioxygenase ferredoxin component: hcaC (plu2206).
Step 2: cis-3-(3-Carboxyethenyl)-3,5-cyclohexadiene-1,2-diol <=> trans-2,3-Dihydroxycinnamate. cis-3-(3-Carboxyethenyl)-3,5-cyclohexadiene-1,2-diol + NAD+ <=> trans-2,3-Dihydroxycinnamate + NADH + H+ (R06785, EC 1.3.1.87). Catalysed by 2,3-dihydroxy-2,3-dihydrophenylpropionate dehydrogenase: hcaB (plu2207).
Step 3: From the substrate of step 1: trans-Cinnamate <=> trans-3-Hydroxycinnamate. Reaction R06781. No gene is listed for this step.
Step 4: trans-3-Hydroxycinnamate <=> trans-2,3-Dihydroxycinnamate. trans-3-Hydroxycinnamate + Oxygen + NADH + H+ <=> trans-2,3-Dihydroxycinnamate + H2O + NAD+ (R06787, EC 1.14.13.127). Catalysed by 3-(3-hydroxy-phenyl)propionate hydroxylase: unnamed protein product (plu1437).
Step 5: trans-2,3-Dihydroxycinnamate <=> 2-Hydroxy-6-ketononatrienedioate. trans-2,3-Dihydroxycinnamate + Oxygen <=> 2-Hydroxy-6-ketononatrienedioate (R06788, EC 1.13.11.16). Catalysed by 2,3-dihydroxyphenylpropionate 1,2-dioxygenase: unnamed protein product (plu2208).
Step 6: 2-Hydroxy-6-ketononatrienedioate <=> 2-Hydroxy-2,4-pentadienoate. 2-Hydroxy-6-ketononatrienedioate + H2O <=> 2-Hydroxy-2,4-pentadienoate + Fumarate (R06789, EC 3.7.1.14). Catalysed by 2-hydroxy-6-oxonona-2,4-dienedioate hydrolase: unnamed protein product (plu2202).
Step 7: 2-Hydroxy-2,4-pentadienoate <=> 4-Hydroxy-2-oxopentanoate. Reaction R02601. No gene is listed for this step.
Step 8: 4-Hydroxy-2-oxopentanoate <=> Acetaldehyde. Acetaldehyde + Pyruvate <=> 4-Hydroxy-2-oxopentanoate (R00750, EC 4.1.3.39). Catalysed by 4-hydroxy 2-oxovalerate aldolase: unnamed protein product (plu4081).
Step 9: Acetaldehyde <=> Acetyl-CoA. Acetaldehyde + CoA + NAD+ <=> Acetyl-CoA + NADH + H+ (R00228, EC 1.2.1.10). Catalysed by acetaldehyde dehydrogenase / alcohol dehydrogenase: adhE (plu2496).

[Cobalamin biosynthesis, aerobic, uroporphyrinogen III => precorrin 2 => cobyrinate a,c-diamide (module M00925, partly present)]
Step 1: Uroporphyrinogen III <=> Precorrin 2. Reaction R03194 (cysG, unnamed protein product, hemX), as in step 6 of module M00846.
Step 2: Precorrin 2 <=> Precorrin 3A. S-Adenosyl-L-methionine + Precorrin 2 <=> S-Adenosyl-L-homocysteine + Precorrin 3A + H+ (R03948, EC 2.1.1.130). Catalysed by precorrin-2/cobalt-factor-2 C20-methyltransferase: cbiL.
Step 3: Precorrin 3A <=> Precorrin 3B. Reaction R05217. No gene is listed for this step.
Step 4: Precorrin 3B <=> Precorrin 4. S-Adenosyl-L-methionine + Precorrin 3B <=> S-Adenosyl-L-homocysteine + Precorrin 4 (R05180, EC 2.1.1.131). Catalysed by precorrin-3B C17-methyltransferase / cobalt-factor III methyltransferase: cbiH.
Step 5: Precorrin 4 <=> Precorrin 5. S-Adenosyl-L-methionine + Precorrin 4 <=> S-Adenosyl-L-homocysteine + Precorrin 5 (R05181, EC 2.1.1.133). Catalysed by precorrin-4/cobalt-precorrin-4 C11-methyltransferase: cbiF.
Step 6: Precorrin 5 <=> Precorrin 6X. Reaction R05219. No gene is listed for this step.
Step 7: Precorrin 6X <=> Precorrin 6Y. Precorrin 6Y + NADP+ <=> Precorrin 6X + NADPH + H+ (R05150, EC 1.3.1.54). Catalysed by precorrin-6A/cobalt-precorrin-6A reductase: cbiJ.
Step 8: Precorrin 6Y <=> Precorrin 8X. Reaction R05149. No gene is listed for this step.
Step 9: Precorrin 8X <=> Hydrogenobyrinate (R05177, EC 5.4.99.61). Catalysed by precorrin-8X/cobalt-precorrin-8 methylmutase: cbiC.
Step 10: Hydrogenobyrinate <=> Hydrogenobyrinate a,c diamide. Hydrogenobyrinate + 2 L-Glutamine + 2 ATP + 2 H2O <=> Hydrogenobyrinate a,c diamide + 2 Orthophosphate + 2 L-Glutamate + 2 ADP (R05224, EC 6.3.5.9). Catalysed by cobyrinic acid a,c-diamide synthase: cbiA.
Step 11: Hydrogenobyrinate a,c diamide <=> Cob(II)yrinate a,c diamide. Reaction R05227. No gene is listed for this step.

[Cysteine biosynthesis, methionine => cysteine (module M00609, partly present)]
Step 1: L-Methionine <=> S-Adenosyl-L-methionine. Orthophosphate + Diphosphate + S-Adenosyl-L-methionine <=> ATP + L-Methionine + H2O (R00177, EC 2.5.1.6). Catalysed by S-adenosylmethionine synthetase: metK (plu3683).
Step 2: S-Adenosyl-L-methionine <=> S-Adenosyl-L-homocysteine. Reaction R10404. No gene is listed for this step.
Step 3: S-Adenosyl-L-homocysteine <=> S-Ribosyl-L-homocysteine. S-Adenosyl-L-homocysteine + H2O <=> S-Ribosyl-L-homocysteine + Adenine (R00194, EC 3.2.2.9). Catalysed by adenosylhomocysteine nucleosidase: mtnA (plu0906).
Step 4: S-Ribosyl-L-homocysteine <=> L-Homocysteine. S-Ribosyl-L-homocysteine <=> (S)-4,5-Dihydroxypentane-2,3-dione + L-Homocysteine (R01291, EC 4.4.1.21). Catalysed by S-ribosylhomocysteine lyase: luxS (plu1253).
Step 5: L-Homocysteine <=> L-Cystathionine. Reaction R10305. No gene is listed for this step.
Step 6: L-Cystathionine <=> L-Cysteine. Reaction R01001 (unnamed protein product), as in step 2 of module M00338.

[Adenine ribonucleotide degradation, AMP => Urate (module M00958, partly present)]
Step 1: AMP <=> IMP. Reaction R00181. No gene is listed for this step.
Step 2: IMP <=> Inosine. IMP + H2O <=> Inosine + Orthophosphate (R01126, EC 3.1.3.5). Catalysed by 5'/3'-nucleotidase: surE (plu0716); 5'-nucleotidase / UDP-sugar diphosphatase: ushA (plu3828).
Step 3: From the substrate of step 1: AMP <=> Adenosine. AMP + H2O <=> Adenosine + Orthophosphate (R00183, EC 3.1.3.5). Catalysed by 5'/3'-nucleotidase: surE; 5'-nucleotidase / UDP-sugar diphosphatase: ushA.
Step 4: Adenosine <=> Inosine. Adenosine + H2O <=> Inosine + Ammonia (R01560, EC 3.5.4.4). Catalysed by adenosine deaminase: add (plu2362), unnamed protein product (plu2772); purine-nucleoside/S-methyl-5'-thioadenosine phosphorylase / adenosine deaminase: unnamed protein product (plu1269).
Step 5: Inosine <=> Hypoxanthine. Inosine + Orthophosphate <=> Hypoxanthine + alpha-D-Ribose 1-phosphate (R01863, EC 2.4.2.1). Catalysed by purine-nucleoside phosphorylase: deoD (plu0522); purine-nucleoside/S-methyl-5'-thioadenosine phosphorylase / adenosine deaminase: unnamed protein product.
Step 6: Hypoxanthine <=> Xanthine. Reaction R01768 or R01769. No gene is listed for this step.
Step 7: Xanthine <=> Urate. Reaction R02103 or R02107. No gene is listed for this step.

[GABA (gamma-Aminobutyrate) shunt (module M00027, partly present)]
Step 1: L-Glutamate <=> 4-Aminobutanoate. Reaction R00261. No gene is listed for this step.
Step 2: 4-Aminobutanoate <=> Succinate semialdehyde. 4-Aminobutanoate + 2-Oxoglutarate <=> Succinate semialdehyde + L-Glutamate (R01648, EC 2.6.1.19). Catalysed by 4-aminobutyrate aminotransferase: goaG (plu2347).
Step 3: Succinate semialdehyde <=> Succinate. Succinate semialdehyde + NAD+ + H2O <=> Succinate + NADH + H+ (R00713, EC 1.2.1.16). Catalysed by succinate-semialdehyde dehydrogenase / glutarate-semialdehyde dehydrogenase: gabD (plu0984). Alternatively: Succinate semialdehyde + NADP+ + H2O <=> Succinate + NADPH + H+ (R00714, EC 1.2.1.16, 1.2.1.79). Catalysed by succinate-semialdehyde dehydrogenase / glutarate-semialdehyde dehydrogenase: gabD.

[C1-unit interconversion, prokaryotes (module M00140, partly present)]
Step 1: Tetrahydrofolate <=> 5,10-Methylenetetrahydrofolate. 5,10-Methylenetetrahydrofolate + Glycine + H2O <=> Tetrahydrofolate + L-Serine (R00945, EC 2.1.2.1). Catalysed by glycine hydroxymethyltransferase: glyA (plu3291).
Step 2: 5,10-Methylenetetrahydrofolate <=> 5,10-Methenyltetrahydrofolate. 5,10-Methylenetetrahydrofolate + NADP+ <=> 5,10-Methenyltetrahydrofolate + NADPH (R01220, EC 1.5.1.5). Catalysed by methylenetetrahydrofolate dehydrogenase (NADP+) / methenyltetrahydrofolate cyclohydrolase: folD (plu4317).
Step 3: 5,10-Methenyltetrahydrofolate <=> 10-Formyltetrahydrofolate. 5,10-Methenyltetrahydrofolate + H2O <=> 10-Formyltetrahydrofolate + H+ (R01655, EC 3.5.4.9). Catalysed by methylenetetrahydrofolate dehydrogenase (NADP+) / methenyltetrahydrofolate cyclohydrolase: folD.
Step 4: 10-Formyltetrahydrofolate <=> Tetrahydrofolate. Reaction R00943. No gene is listed for this step.

[Isoleucine biosynthesis, pyruvate => 2-oxobutanoate (module M00535, partly present)]
Step 1: Pyruvate <=> (R)-2-Methylmalate. Reaction R07399. No gene is listed for this step.
Step 2: (R)-2-Methylmalate <=> 2-Methylmaleate. (R)-2-Methylmalate <=> 2-Methylmaleate + H2O (R03896, EC 4.2.1.35). Catalysed by 3-isopropylmalate/(R)-2-methylmalate dehydratase large subunit: unnamed protein product, leuC; 3-isopropylmalate/(R)-2-methylmalate dehydratase small subunit: unnamed protein product, leuD.
Step 3: 2-Methylmaleate <=> D-erythro-3-Methylmalate. 2-Methylmaleate + H2O <=> D-erythro-3-Methylmalate (R03898, EC 4.2.1.35). Catalysed by 3-isopropylmalate/(R)-2-methylmalate dehydratase large subunit: unnamed protein product, leuC; 3-isopropylmalate/(R)-2-methylmalate dehydratase small subunit: unnamed protein product, leuD.
Step 4: D-erythro-3-Methylmalate <=> 2-Oxobutanoate. 2-Oxobutanoate + CO2 + NADH + H+ <=> D-erythro-3-Methylmalate + NAD+ (R00994, EC 1.1.1.85). Catalysed by 3-isopropylmalate dehydrogenase: leuB.

[Thiamine salvage pathway, HMP/HET => TMP (module M00899, partly present)]
Step 1: 5-(2-Hydroxyethyl)-4-methylthiazole <=> 4-Methyl-5-(2-phosphooxyethyl)thiazole. Reaction R04448. No gene is listed for this step.
Step 2: New starting compound: 4-Amino-5-hydroxymethyl-2-methylpyrimidine <=> 4-Amino-2-methyl-5-(phosphooxymethyl)pyrimidine. ATP + 4-Amino-5-hydroxymethyl-2-methylpyrimidine <=> ADP + 4-Amino-2-methyl-5-(phosphooxymethyl)pyrimidine (R03471, EC 2.7.1.49). Catalysed by hydroxymethylpyrimidine/phosphomethylpyrimidine kinase: thiD.
Step 3: 4-Amino-2-methyl-5-(phosphooxymethyl)pyrimidine <=> 4-Amino-5-hydroxymethyl-2-methylpyrimidine diphosphate. Reaction R04509 (thiD), as in step 7 of module M00127.
Step 4: 4-Amino-5-hydroxymethyl-2-methylpyrimidine diphosphate + 4-Methyl-5-(2-phosphooxyethyl)thiazole <=> Thiamin monophosphate. 4-Amino-5-hydroxymethyl-2-methylpyrimidine diphosphate + 4-Methyl-5-(2-phosphooxyethyl)thiazole <=> Diphosphate + Thiamin monophosphate (R03223, EC 2.5.1.3). Catalysed by thiamine-phosphate pyrophosphorylase: thiE.

[Guanine ribonucleotide degradation, GMP => Urate (module M00959, partly present)]
Step 1: GMP <=> Guanosine. GMP + H2O <=> Guanosine + Orthophosphate (R01227, EC 3.1.3.5). Catalysed by 5'/3'-nucleotidase: surE; 5'-nucleotidase / UDP-sugar diphosphatase: ushA.
Step 2: Guanosine <=> Guanine. Guanosine + Orthophosphate <=> Guanine + alpha-D-Ribose 1-phosphate (R02147, EC 2.4.2.1). Catalysed by purine-nucleoside phosphorylase: deoD; purine-nucleoside/S-methyl-5'-thioadenosine phosphorylase / adenosine deaminase: unnamed protein product.
Step 3: Guanine <=> Xanthine. Reaction R01676. No gene is listed for this step.
Step 4: Xanthine <=> Urate. Reaction R02103 or R02107. No gene is listed for this step.

[Zeaxanthin biosynthesis, lycopene => beta-carotene => zeaxanthin (module M01045, partly present)]
Step 1: Lycopene <=> gamma-Carotene (R05341, EC 5.5.1.19). Catalysed by lycopene beta-cyclase: crtY (plu4341).
Step 2: gamma-Carotene <=> beta-Carotene (R03824, EC 5.5.1.19). Catalysed by lycopene beta-cyclase: crtY.
Step 3: beta-Carotene => beta-Cryptoxanthin. Reaction R07558. No gene is listed for this step.
Step 4: beta-Cryptoxanthin => Zeaxanthin. Reaction R07559. No gene is listed for this step.

[Further reactions]
* 3-Oxopropanoate <=> 3-Hydroxypropanoate. 3-Hydroxypropanoate + NADP+ <=> 3-Oxopropanoate + NADPH + H+ (R09289, EC 1.1.1.-). Catalysed by 3-hydroxy acid dehydrogenase / malonic semialdehyde reductase: unnamed protein product (plu2233).
* 3-Hydroxypropionyl-CoA <=> Propenoyl-CoA. 3-Hydroxypropionyl-CoA <=> Propenoyl-CoA + H2O (R03045, EC 4.2.1.17). Catalysed by 3-hydroxyacyl-CoA dehydrogenase / enoyl-CoA hydratase / 3-hydroxybutyryl-CoA epimerase: unnamed protein product; 3-hydroxyacyl-CoA dehydrogenase / enoyl-CoA hydratase / 3-hydroxybutyryl-CoA epimerase / enoyl-CoA isomerase: fadB.
* Propenoyl-CoA <=> Propanoyl-CoA. Propanoyl-CoA + NADP+ <=> Propenoyl-CoA + NADPH + H+ (R00919, EC 1.3.1.-). Catalysed by acrylyl-CoA reductase (NADPH): unnamed protein product (plu4072).
* Propanoyl-CoA <=> (S)-Methylmalonyl-CoA. ATP + Propanoyl-CoA + HCO3- <=> ADP + Orthophosphate + (S)-Methylmalonyl-CoA (R01859, EC 6.4.1.3). Catalysed by acetyl-CoA/propionyl-CoA/long-chain acyl-CoA carboxylase, biotin carboxylase, biotin carboxyl carrier protein: unnamed protein product.
* 7,9,12-Octaketide intermediate 1 <=> 7,9,12-Octaketide intermediate 2. 7,9,12-Octaketide intermediate 1 + NADPH + H+ <=> 7,9,12-Octaketide intermediate 2 + NADP+ (R09262, EC 1.1.1.-). Catalysed by ketoreductase: unnamed protein product (plu4194).
* 7,9,12-Octaketide intermediate 2 <=> 7,9,12-Octaketide intermediate 3. 7,9,12-Octaketide intermediate 2 <=> 7,9,12-Octaketide intermediate 3 + 2 H2O (R09265, EC 4.2.1.-). Catalysed by aromatase: unnamed protein product (plu4187).
